Retinol metabolism in Serratia marcescens FGI94
Subsystem of Path2Models BMID000000142435, a genome-scale metabolic model of Serratia marcescens FGI94. It holds 2 reactions and 2 genes.
The model assigns no subsystems; reactions are grouped by the KEGG pathway of their KEGG reaction, so a group may be only a fragment of its pathway. Arrows are two-way because the pipeline did not curate directions.

1. retinol:NAD+ oxidoreductase, EC 1.1.1.1, 1.1.1.105
   H(+) + NADH(2-) + retinal ⇌ all-trans-retinol + NAD(+)  (intracellular)
   Genes: D781_1465 or D781_4205

2. retinol: NADP+ oxidoreductase, EC 1.1.1.-, 1.1.1.105, 1.1.1.300
   H(+) + retinal + NADPH ⇌ all-trans-retinol + NADP(+)  (intracellular)
   Genes: D781_1465 or D781_4205

Genes: D781_1465, D781_4205